Vitamin B6 metabolism in Prevotella nigrescens ATCC 33563
Subsystem of AGORA2 Prevotella nigrescens ATCC 33563, a genome-scale metabolic model of Prevotella nigrescens ATCC 33563, version 2.01. It holds 6 reactions and 7 genes.
Reactions are grouped by the subsystem they have in other AGORA2 strains.

1. Erythrose 4-phosphate dehydrogenase (E4PD), EC 1.2.1.72
   D-Erythrose 4-phosphate + H2O + NAD+ <=> 4-Phospho-D-erythronate + 2 H+ + NADH  (cytoplasm)
   Genes: 997352.4.855.peg

2. Erythronate 4-phosphate (4per) dehydrogenase (PERD), EC 1.1.1.290
   4-Phospho-D-erythronate + NAD+ <=> H+ + NADH + 2-Oxo-3-hydroxy-4-phosphobutanoate  (cytoplasm)
   Genes: 997352.4.677_4.peg or 997352.4.860_4.peg

3. O-Phospho-4-hydroxy-L-threonine:2-oxoglutarate aminotransferase (OHPBAT), EC 2.6.1.52
   L-glutamate + 2-Oxo-3-hydroxy-4-phosphobutanoate <=> 2-Oxoglutarate + O-Phospho-4-hydroxy-L-threonine  (cytoplasm)
   Genes: 997352.4.861.peg

4. NAD-dependent threonine 4-phosphate dehydrogenase (PHTHRDH), EC 1.1.1.262
   NAD+ + O-Phospho-4-hydroxy-L-threonine <=> 2-Amino-3-oxo-4-phosphonooxybutyrate + H+ + NADH  (cytoplasm)
   Genes: 997352.4.895_6.peg

5. 4-hydroxythreonine-4-phosphate dehydrogenase (AMOPBHL), EC 1.1.1.262
   2-Amino-3-oxo-4-phosphonooxybutyrate + H+ => 3-Amino-2-oxopropyl phosphate + CO2  (cytoplasm)
   Genes: g.28899.CDS.430

6. Pyridoxine biosynthesis glutamine amidotransferase (PLPS), EC 2.4.2.-
   Glyceraldehyde 3-phosphate + L-glutamine + D-ribulose 5-phosphate(2-) => L-glutamate + 3 H2O + H+ + phosphate + Pyridoxal 5-phosphate  (cytoplasm)
   Genes: 997352.4.peg.1560